# Cardiolipin Biosynthesis CL(13:0/13:0/i-13:0/21:0) (SMP0665830)

Organism: Rattus norvegicus
Category: Metabolite Pathway / Metabolic
Propagated by homology from SMP0225329

## Description
Cardiolipin (CL) is an important component of the inner mitochondrial membrane where it constitutes about 20% of the total lipid composition. It is essential for the optimal function of numerous enzymes that are involved in mitochondrial energy metabolism (Wikipedia). Cardiolipin biosynthesis occurs mainly in the mitochondria, but there also exists an alternative synthesis route for CDP-diacylglycerol that takes place in the endoplasmic reticulum. This second route may supplement this pathway. All membrane-localized enzymes are coloured dark green in the image. First, dihydroxyacetone phosphate (or glycerone phosphate) from glycolysis is used by the cytosolic enzyme glycerol-3-phosphate dehydrogenase [NAD(+)] to synthesize sn-glycerol 3-phosphate. Second, the mitochondrial outer membrane enzyme glycerol-3-phosphate acyltransferase esterifies an acyl-group to the sn-1 position of sn-glycerol 3-phosphate to form 1-acyl-sn-glycerol 3-phosphate (lysophosphatidic acid or LPA). Third, the enzyme 1-acyl-sn-glycerol-3-phosphate acyltransferase converts LPA into phosphatidic acid (PA or 1,2-diacyl-sn-glycerol 3-phosphate) by esterifying an acyl-group to the sn-2 position of the glycerol backbone. PA is then transferred to the inner mitochondrial membrane to continue cardiolipin synthesis. Fourth, magnesium-dependent phosphatidate cytidylyltransferase catalyzes the conversion of PA into CDP-diacylglycerol. Fifth, CDP-diacylglycerol--glycerol-3-phosphate 3-phosphatidyltransferase synthesizes phosphatidylglycerophosphate (PGP). Sixth, phosphatidylglycerophosphatase and protein-tyrosine phosphatase dephosphorylates PGP to form phosphatidylglycerol (PG). Last, cardiolipin synthase catalyzes the synthesis of cardiolipin by transferring a phosphatidyl group from a second CDP-diacylglycerol to PG. It requires a divalent metal cation cofactor.

## References
PMID 15057822, PMID 22673903, PMID 15489334, PMID 15632090